Cardiolipin Biosynthesis CL(15:0/17:0/i-17:0/20:0) (SMP0279433)

Organism: Mus musculus
Category: Metabolite Pathway / Metabolic

Description:
Cardiolipin (CL) is an important component of the inner mitochondrial membrane where it constitutes about 20% of the total lipid composition. It is essential for the optimal function of numerous enzymes that are involved in mitochondrial energy metabolism (Wikipedia). Cardiolipin biosynthesis occurs mainly in the mitochondria, but there also exists an alternative synthesis route for CDP-diacylglycerol that takes place in the endoplasmic reticulum. This second route may supplement this pathway. All membrane-localized enzymes are coloured dark green in the image. First, dihydroxyacetone phosphate (or glycerone phosphate) from glycolysis is used by the cytosolic enzyme glycerol-3-phosphate dehydrogenase [NAD(+)] to synthesize sn-glycerol 3-phosphate. Second, the mitochondrial outer membrane enzyme glycerol-3-phosphate acyltransferase esterifies an acyl-group to the sn-1 position of sn-glycerol 3-phosphate to form 1-acyl-sn-glycerol 3-phosphate (lysophosphatidic acid or LPA). Third, the enzyme 1-acyl-sn-glycerol-3-phosphate acyltransferase converts LPA into phosphatidic acid (PA or 1,2-diacyl-sn-glycerol 3-phosphate) by esterifying an acyl-group to the sn-2 position of the glycerol backbone. PA is then transferred to the inner mitochondrial membrane to continue cardiolipin synthesis. Fourth, magnesium-dependent phosphatidate cytidylyltransferase catalyzes the conversion of PA into CDP-diacylglycerol. Fifth, CDP-diacylglycerol--glycerol-3-phosphate 3-phosphatidyltransferase synthesizes phosphatidylglycerophosphate (PGP). Sixth, phosphatidylglycerophosphatase and protein-tyrosine phosphatase dephosphorylates PGP to form phosphatidylglycerol (PG). Last, cardiolipin synthase catalyzes the synthesis of cardiolipin by transferring a phosphatidyl group from a second CDP-diacylglycerol to PG. It requires a divalent metal cation cofactor.

References:
PMID 3027100, PMID 3755721, PMID 3015943, PMID 1721057, PMID 16682971, PMID 16141072